One subsystem of Lactobacillus plantarum strain CIF17AN8 (Tjmoutinho/Lactobacillus), a genome-scale metabolic model of Lactiplantibacillus plantarum: 4 reactions and 6 genes.
The model file names no subsystems; reactions are grouped by the subsystem or pathway that their identifiers have in BiGG, VMH, KEGG or MetaCyc, so a group may be only a fragment of its pathway.

- dTDPglucose -> H2O + dTDP-4-oxo-6-deoxy-D-glucose in the cytosol. dTDPglucose 4,6-hydro-lyase (EC 4.2.1.46), encoded by 1590_._347_._peg_._2231 or 1590_._347_._peg_._2232.
- H2O + Inositol 3-phosphate -> Phosphate + L-Inositol in the cytosol. 1D-myo-Inositol 3-phosphate phosphohydrolase (EC 3.1.3.25), encoded by 1590_._347_._peg_._1810.
- ATP + Streptomycin <-> ADP + Streptomycin 6-phosphate in the cytosol. ATP:streptomycin 6-phosphotransferase (EC 2.7.1.72), encoded by 1590_._347_._peg_._1737 or 1590_._347_._peg_._287.
- ATP + D-Glucose <-> ADP + H+ + D-glucose-6-phosphate in the cytosol. ATP:D-glucose 6-phosphotransferase (EC 2.7.1.1, 2.7.1.2), encoded by 1590_._347_._peg_._109.

Genes: 1590_._347_._peg_._2231, 1590_._347_._peg_._2232, 1590_._347_._peg_._1810, 1590_._347_._peg_._1737, 1590_._347_._peg_._287, 1590_._347_._peg_._109

Subsystem: Streptomycin biosynthesis